The Consensus Genome-Scale Metabolic Model of Yeast (hongzhonglu/digital_cell_course): Glycerophospholipid metabolism
Organism: Saccharomyces cerevisiae S288C
108 reactions and 17 genes.

reaction | equation | compartment | EC | gene rule | PMID
r_0273: choline kinase | ATP + choline → ADP + choline phosphate + H+ | cytoplasm | 2.7.1.32 | CKI1 [YLR133W] | 10329685
r_0368: ethanolamine kinase | ATP + ethanolamine → ADP + H+ + O-phosphoethanolamine | cytoplasm | 2.7.1.32, 2.7.1.82 | EKI1 [YDR147W] or CKI1 [YLR133W] | 9506987
r_0885: phosphoethanolamine cytidyltransferase | CTP + H+ + O-phosphoethanolamine → CDP-ethanolamine + diphosphate | cytoplasm | 2.7.7.14 | ECT1 [YGR007W] | -
r_0491: glycerol-3-phosphate dehydrogenase (NAD) | dihydroxyacetone phosphate + H+ + NADH → glycerol 3-phosphate + NAD | cytoplasm | 1.1.1.8 | GPD1 [YDL022W] or GPD2 [YOL059W] | 8196651
r_2432: CDP-diacylglycerol synthase (1-16:0, 2-16:1), ER membrane | H+ + phosphatidate (1-16:0, 2-16:1) + CTP ⇌ diphosphate + CDP-diacylglycerol (1-16:0, 2-16:1) | endoplasmic reticulum membrane | 2.7.7.41 | CDS1 [YBR029C] | 22345606
r_2446: PS synthase (1-16:0, 2-16:1), ER membrane | CDP-diacylglycerol (1-16:0, 2-16:1) + L-serine → 2 H+ + CMP + phosphatidyl-L-serine (1-16:0, 2-16:1) | endoplasmic reticulum membrane | 2.7.8.8 | CHO1 [YER026C] | 22345606
r_2433: CDP-diacylglycerol synthase (1-16:1, 2-16:1), ER membrane | H+ + phosphatidate (1-16:1, 2-16:1) + CTP ⇌ diphosphate + CDP-diacylglycerol (1-16:1, 2-16:1) | endoplasmic reticulum membrane | 2.7.7.41 | CDS1 [YBR029C] | 22345606
r_2447: PS synthase (1-16:1, 2-16:1), ER membrane | CDP-diacylglycerol (1-16:1, 2-16:1) + L-serine → 2 H+ + CMP + phosphatidyl-L-serine (1-16:1, 2-16:1) | endoplasmic reticulum membrane | 2.7.8.8 | CHO1 [YER026C] | 22345606
r_2434: CDP-diacylglycerol synthase (1-18:0, 2-16:1), ER membrane | H+ + phosphatidate (1-18:0, 2-16:1) + CTP ⇌ diphosphate + CDP-diacylglycerol (1-18:0, 2-16:1) | endoplasmic reticulum membrane | 2.7.7.41 | CDS1 [YBR029C] | 22345606
r_2448: PS synthase (1-18:0, 2-16:1), ER membrane | CDP-diacylglycerol (1-18:0, 2-16:1) + L-serine → 2 H+ + CMP + phosphatidyl-L-serine (1-18:0, 2-16:1) | endoplasmic reticulum membrane | 2.7.8.8 | CHO1 [YER026C] | 22345606
r_2436: CDP-diacylglycerol synthase (1-16:0, 2-18:1), ER membrane | H+ + phosphatidate (1-16:0, 2-18:1) + CTP ⇌ diphosphate + CDP-diacylglycerol (1-16:0, 2-18:1) | endoplasmic reticulum membrane | 2.7.7.41 | CDS1 [YBR029C] | 22345606
r_2450: PS synthase (1-16:0, 2-18:1), ER membrane | CDP-diacylglycerol (1-16:0, 2-18:1) + L-serine → 2 H+ + CMP + phosphatidyl-L-serine (1-16:0, 2-18:1) | endoplasmic reticulum membrane | 2.7.8.8 | CHO1 [YER026C] | 22345606
r_2438: CDP-diacylglycerol synthase (1-18:0, 2-18:1), ER membrane | H+ + phosphatidate (1-18:0, 2-18:1) + CTP ⇌ diphosphate + CDP-diacylglycerol (1-18:0, 2-18:1) | endoplasmic reticulum membrane | 2.7.7.41 | CDS1 [YBR029C] | 22345606
r_2452: PS synthase (1-18:0, 2-18:1), ER membrane | CDP-diacylglycerol (1-18:0, 2-18:1) + L-serine → 2 H+ + CMP + phosphatidyl-L-serine (1-18:0, 2-18:1) | endoplasmic reticulum membrane | 2.7.8.8 | CHO1 [YER026C] | 22345606
r_2464: PS decarboxylase (1-16:0, 2-16:1), mitochondrial membrane | phosphatidyl-L-serine (1-16:0, 2-16:1) → CO2 + phosphatidylethanolamine (1-16:0, 2-16:1) | mitochondrial membrane | 4.1.1.65 | PSD1 [YNL169C] | 22345606
r_2465: PS decarboxylase (1-16:1, 2-16:1), mitochondrial membrane | phosphatidyl-L-serine (1-16:1, 2-16:1) → CO2 + phosphatidylethanolamine (1-16:1, 2-16:1) | mitochondrial membrane | 4.1.1.65 | PSD1 [YNL169C] | 22345606
r_2466: PS decarboxylase (1-18:0, 2-16:1), mitochondrial membrane | phosphatidyl-L-serine (1-18:0, 2-16:1) → CO2 + phosphatidylethanolamine (1-18:0, 2-16:1) | mitochondrial membrane | 4.1.1.65 | PSD1 [YNL169C] | 22345606
r_2467: PS decarboxylase (1-18:1, 2-16:1), mitochondrial membrane | phosphatidyl-L-serine (1-18:1, 2-16:1) → CO2 + phosphatidylethanolamine (1-18:1, 2-16:1) | mitochondrial membrane | 4.1.1.65 | PSD1 [YNL169C] | 22345606
r_2468: PS decarboxylase (1-16:0, 2-18:1), mitochondrial membrane | phosphatidyl-L-serine (1-16:0, 2-18:1) → CO2 + phosphatidylethanolamine (1-16:0, 2-18:1) | mitochondrial membrane | 4.1.1.65 | PSD1 [YNL169C] | 22345606
r_2469: PS decarboxylase (1-16:1, 2-18:1), mitochondrial membrane | phosphatidyl-L-serine (1-16:1, 2-18:1) → CO2 + phosphatidylethanolamine (1-16:1, 2-18:1) | mitochondrial membrane | 4.1.1.65 | PSD1 [YNL169C] | 22345606
r_2470: PS decarboxylase (1-18:0, 2-18:1), mitochondrial membrane | phosphatidyl-L-serine (1-18:0, 2-18:1) → CO2 + phosphatidylethanolamine (1-18:0, 2-18:1) | mitochondrial membrane | 4.1.1.65 | PSD1 [YNL169C] | 22345606
r_2471: PS decarboxylase (1-18:1, 2-18:1), mitochondrial membrane | phosphatidyl-L-serine (1-18:1, 2-18:1) → CO2 + phosphatidylethanolamine (1-18:1, 2-18:1) | mitochondrial membrane | 4.1.1.65 | PSD1 [YNL169C] | 22345606
r_2472: PS decarboxylase (1-16:0, 2-16:1), Golgi membrane | phosphatidyl-L-serine (1-16:0, 2-16:1) → CO2 + phosphatidylethanolamine (1-16:0, 2-16:1) | Golgi membrane | 4.1.1.65 | PSD2 [YGR170W] | 22345606
r_2473: PS decarboxylase (1-16:1, 2-16:1), Golgi membrane | phosphatidyl-L-serine (1-16:1, 2-16:1) → CO2 + phosphatidylethanolamine (1-16:1, 2-16:1) | Golgi membrane | 4.1.1.65 | PSD2 [YGR170W] | 22345606
r_2474: PS decarboxylase (1-18:0, 2-16:1), Golgi membrane | phosphatidyl-L-serine (1-18:0, 2-16:1) → CO2 + phosphatidylethanolamine (1-18:0, 2-16:1) | Golgi membrane | 4.1.1.65 | PSD2 [YGR170W] | 22345606
r_2475: PS decarboxylase (1-18:1, 2-16:1), Golgi membrane | phosphatidyl-L-serine (1-18:1, 2-16:1) → CO2 + phosphatidylethanolamine (1-18:1, 2-16:1) | Golgi membrane | 4.1.1.65 | PSD2 [YGR170W] | 22345606
r_2476: PS decarboxylase (1-16:0, 2-18:1), Golgi membrane | phosphatidyl-L-serine (1-16:0, 2-18:1) → CO2 + phosphatidylethanolamine (1-16:0, 2-18:1) | Golgi membrane | 4.1.1.65 | PSD2 [YGR170W] | 22345606
r_2477: PS decarboxylase (1-16:1, 2-18:1), Golgi membrane | phosphatidyl-L-serine (1-16:1, 2-18:1) → CO2 + phosphatidylethanolamine (1-16:1, 2-18:1) | Golgi membrane | 4.1.1.65 | PSD2 [YGR170W] | 22345606
r_2478: PS decarboxylase (1-18:0, 2-18:1), Golgi membrane | phosphatidyl-L-serine (1-18:0, 2-18:1) → CO2 + phosphatidylethanolamine (1-18:0, 2-18:1) | Golgi membrane | 4.1.1.65 | PSD2 [YGR170W] | 22345606
r_2479: PS decarboxylase (1-18:1, 2-18:1), Golgi membrane | phosphatidyl-L-serine (1-18:1, 2-18:1) → CO2 + phosphatidylethanolamine (1-18:1, 2-18:1) | Golgi membrane | 4.1.1.65 | PSD2 [YGR170W] | 22345606
r_2480: PS decarboxylase (1-16:0, 2-16:1), vacuolar membrane | phosphatidyl-L-serine (1-16:0, 2-16:1) → CO2 + phosphatidylethanolamine (1-16:0, 2-16:1) | vacuolar membrane | 4.1.1.65 | PSD2 [YGR170W] | 22345606
r_2481: PS decarboxylase (1-16:1, 2-16:1), vacuolar membrane | phosphatidyl-L-serine (1-16:1, 2-16:1) → CO2 + phosphatidylethanolamine (1-16:1, 2-16:1) | vacuolar membrane | 4.1.1.65 | PSD2 [YGR170W] | 22345606
r_2482: PS decarboxylase (1-18:0, 2-16:1), vacuolar membrane | phosphatidyl-L-serine (1-18:0, 2-16:1) → CO2 + phosphatidylethanolamine (1-18:0, 2-16:1) | vacuolar membrane | 4.1.1.65 | PSD2 [YGR170W] | 22345606
r_2483: PS decarboxylase (1-18:1, 2-16:1), vacuolar membrane | phosphatidyl-L-serine (1-18:1, 2-16:1) → CO2 + phosphatidylethanolamine (1-18:1, 2-16:1) | vacuolar membrane | 4.1.1.65 | PSD2 [YGR170W] | 22345606
r_2484: PS decarboxylase (1-16:0, 2-18:1), vacuolar membrane | phosphatidyl-L-serine (1-16:0, 2-18:1) → CO2 + phosphatidylethanolamine (1-16:0, 2-18:1) | vacuolar membrane | 4.1.1.65 | PSD2 [YGR170W] | 22345606
r_2485: PS decarboxylase (1-16:1, 2-18:1), vacuolar membrane | phosphatidyl-L-serine (1-16:1, 2-18:1) → CO2 + phosphatidylethanolamine (1-16:1, 2-18:1) | vacuolar membrane | 4.1.1.65 | PSD2 [YGR170W] | 22345606
r_2486: PS decarboxylase (1-18:0, 2-18:1), vacuolar membrane | phosphatidyl-L-serine (1-18:0, 2-18:1) → CO2 + phosphatidylethanolamine (1-18:0, 2-18:1) | vacuolar membrane | 4.1.1.65 | PSD2 [YGR170W] | 22345606
r_2487: PS decarboxylase (1-18:1, 2-18:1), vacuolar membrane | phosphatidyl-L-serine (1-18:1, 2-18:1) → CO2 + phosphatidylethanolamine (1-18:1, 2-18:1) | vacuolar membrane | 4.1.1.65 | PSD2 [YGR170W] | 22345606
r_2488: PE methyltransferase (1-16:0, 2-16:1), ER membrane | phosphatidylethanolamine (1-16:0, 2-16:1) + S-adenosyl-L-methionine → H+ + S-adenosyl-L-homocysteine + phosphatidyl-N-methylethanolamine (1-16:0, 2-16:1) | endoplasmic reticulum membrane | 2.1.1.17, 2.1.1.71 | CHO2 [YGR157W] or OPI3 [YJR073C] | 22345606
r_2496: phosphatidyl-N-methylethanolamine methyltransferase (1-16:0, 2-16:1), ER membrane | S-adenosyl-L-methionine + phosphatidyl-N-methylethanolamine (1-16:0, 2-16:1) → H+ + S-adenosyl-L-homocysteine + phosphatidyl-N,N-dimethylethanolamine (1-16:0, 2-16:1) | endoplasmic reticulum membrane | 2.1.1.17, 2.1.1.71 | OPI3 [YJR073C] | 22345606
r_2504: phosphatidyl-N,N-dimethylethanolamine methyltransferase (1-16:0, 2-16:1), ER membrane | S-adenosyl-L-methionine + phosphatidyl-N,N-dimethylethanolamine (1-16:0, 2-16:1) → H+ + S-adenosyl-L-homocysteine + phosphatidylcholine (1-16:0, 2-16:1) | endoplasmic reticulum membrane | 2.1.1.17, 2.1.1.71 | OPI3 [YJR073C] | 22345606
r_2489: PE methyltransferase (1-16:1, 2-16:1), ER membrane | S-adenosyl-L-methionine + phosphatidylethanolamine (1-16:1, 2-16:1) → H+ + S-adenosyl-L-homocysteine + phosphatidyl-N-methylethanolamine (1-16:1, 2-16:1) | endoplasmic reticulum membrane | 2.1.1.17, 2.1.1.71 | CHO2 [YGR157W] or OPI3 [YJR073C] | 22345606
r_2497: phosphatidyl-N-methylethanolamine methyltransferase (1-16:1, 2-16:1), ER membrane | S-adenosyl-L-methionine + phosphatidyl-N-methylethanolamine (1-16:1, 2-16:1) → H+ + S-adenosyl-L-homocysteine + phosphatidyl-N,N-dimethylethanolamine (1-16:1, 2-16:1) | endoplasmic reticulum membrane | 2.1.1.17, 2.1.1.71 | OPI3 [YJR073C] | 22345606
r_2505: phosphatidyl-N,N-dimethylethanolamine methyltransferase (1-16:1, 2-16:1), ER membrane | S-adenosyl-L-methionine + phosphatidyl-N,N-dimethylethanolamine (1-16:1, 2-16:1) → H+ + S-adenosyl-L-homocysteine + phosphatidylcholine (1-16:1, 2-16:1) | endoplasmic reticulum membrane | 2.1.1.17, 2.1.1.71 | OPI3 [YJR073C] | 22345606
r_2490: PE methyltransferase (1-18:0, 2-16:1), ER membrane | S-adenosyl-L-methionine + phosphatidylethanolamine (1-18:0, 2-16:1) → H+ + S-adenosyl-L-homocysteine + phosphatidyl-N-methylethanolamine (1-18:0, 2-16:1) | endoplasmic reticulum membrane | 2.1.1.17, 2.1.1.71 | CHO2 [YGR157W] or OPI3 [YJR073C] | 22345606
r_2498: phosphatidyl-N-methylethanolamine methyltransferase (1-18:0, 2-16:1), ER membrane | S-adenosyl-L-methionine + phosphatidyl-N-methylethanolamine (1-18:0, 2-16:1) → H+ + S-adenosyl-L-homocysteine + phosphatidyl-N,N-dimethylethanolamine (1-18:0, 2-16:1) | endoplasmic reticulum membrane | 2.1.1.17, 2.1.1.71 | OPI3 [YJR073C] | 22345606
r_2506: phosphatidyl-N,N-dimethylethanolamine methyltransferase (1-18:0, 2-16:1), ER membrane | S-adenosyl-L-methionine + phosphatidyl-N,N-dimethylethanolamine (1-18:0, 2-16:1) → H+ + S-adenosyl-L-homocysteine + phosphatidylcholine (1-18:0, 2-16:1) | endoplasmic reticulum membrane | 2.1.1.17, 2.1.1.71 | OPI3 [YJR073C] | 22345606
r_2491: PE methyltransferase (1-18:1, 2-16:1), ER membrane | S-adenosyl-L-methionine + phosphatidylethanolamine (1-18:1, 2-16:1) → H+ + S-adenosyl-L-homocysteine + phosphatidyl-N-methylethanolamine (1-18:1, 2-16:1) | endoplasmic reticulum membrane | 2.1.1.17, 2.1.1.71 | CHO2 [YGR157W] or OPI3 [YJR073C] | 22345606
r_2499: phosphatidyl-N-methylethanolamine methyltransferase (1-18:1, 2-16:1), ER membrane | S-adenosyl-L-methionine + phosphatidyl-N-methylethanolamine (1-18:1, 2-16:1) → H+ + S-adenosyl-L-homocysteine + phosphatidyl-N,N-dimethylethanolamine (1-18:1, 2-16:1) | endoplasmic reticulum membrane | 2.1.1.17, 2.1.1.71 | OPI3 [YJR073C] | 22345606
r_2507: phosphatidyl-N,N-dimethylethanolamine methyltransferase (1-18:1, 2-16:1), ER membrane | S-adenosyl-L-methionine + phosphatidyl-N,N-dimethylethanolamine (1-18:1, 2-16:1) → H+ + S-adenosyl-L-homocysteine + phosphatidylcholine (1-18:1, 2-16:1) | endoplasmic reticulum membrane | 2.1.1.17, 2.1.1.71 | OPI3 [YJR073C] | 22345606
r_2492: PE methyltransferase (1-16:0, 2-18:1), ER membrane | S-adenosyl-L-methionine + phosphatidylethanolamine (1-16:0, 2-18:1) → H+ + S-adenosyl-L-homocysteine + phosphatidyl-N-methylethanolamine (1-16:0, 2-18:1) | endoplasmic reticulum membrane | 2.1.1.17, 2.1.1.71 | CHO2 [YGR157W] or OPI3 [YJR073C] | 22345606
r_2500: phosphatidyl-N-methylethanolamine methyltransferase (1-16:0, 2-18:1), ER membrane | S-adenosyl-L-methionine + phosphatidyl-N-methylethanolamine (1-16:0, 2-18:1) → H+ + S-adenosyl-L-homocysteine + phosphatidyl-N,N-dimethylethanolamine (1-16:0, 2-18:1) | endoplasmic reticulum membrane | 2.1.1.17, 2.1.1.71 | OPI3 [YJR073C] | 22345606
r_2508: phosphatidyl-N,N-dimethylethanolamine methyltransferase (1-16:0, 2-18:1), ER membrane | S-adenosyl-L-methionine + phosphatidyl-N,N-dimethylethanolamine (1-16:0, 2-18:1) → H+ + S-adenosyl-L-homocysteine + phosphatidylcholine (1-16:0, 2-18:1) | endoplasmic reticulum membrane | 2.1.1.17, 2.1.1.71 | OPI3 [YJR073C] | 22345606
r_2493: PE methyltransferase (1-16:1, 2-18:1), ER membrane | S-adenosyl-L-methionine + phosphatidylethanolamine (1-16:1, 2-18:1) → H+ + S-adenosyl-L-homocysteine + phosphatidyl-N-methylethanolamine (1-16:1, 2-18:1) | endoplasmic reticulum membrane | 2.1.1.17, 2.1.1.71 | CHO2 [YGR157W] or OPI3 [YJR073C] | 22345606
r_2501: phosphatidyl-N-methylethanolamine methyltransferase (1-16:1, 2-18:1), ER membrane | S-adenosyl-L-methionine + phosphatidyl-N-methylethanolamine (1-16:1, 2-18:1) → H+ + S-adenosyl-L-homocysteine + phosphatidyl-N,N-dimethylethanolamine (1-16:1, 2-18:1) | endoplasmic reticulum membrane | 2.1.1.17, 2.1.1.71 | OPI3 [YJR073C] | 22345606
r_2509: phosphatidyl-N,N-dimethylethanolamine methyltransferase (1-16:1, 2-18:1), ER membrane | S-adenosyl-L-methionine + phosphatidyl-N,N-dimethylethanolamine (1-16:1, 2-18:1) → H+ + S-adenosyl-L-homocysteine + phosphatidylcholine (1-16:1, 2-18:1) | endoplasmic reticulum membrane | 2.1.1.17, 2.1.1.71 | OPI3 [YJR073C] | 22345606
r_2494: PE methyltransferase (1-18:0, 2-18:1), ER membrane | S-adenosyl-L-methionine + phosphatidylethanolamine (1-18:0, 2-18:1) → H+ + S-adenosyl-L-homocysteine + phosphatidyl-N-methylethanolamine (1-18:0, 2-18:1) | endoplasmic reticulum membrane | 2.1.1.17, 2.1.1.71 | CHO2 [YGR157W] or OPI3 [YJR073C] | 22345606
r_2502: phosphatidyl-N-methylethanolamine methyltransferase (1-18:0, 2-18:1), ER membrane | S-adenosyl-L-methionine + phosphatidyl-N-methylethanolamine (1-18:0, 2-18:1) → H+ + S-adenosyl-L-homocysteine + phosphatidyl-N,N-dimethylethanolamine (1-18:0, 2-18:1) | endoplasmic reticulum membrane | 2.1.1.17, 2.1.1.71 | OPI3 [YJR073C] | 22345606
r_2510: phosphatidyl-N,N-dimethylethanolamine methyltransferase (1-18:0, 2-18:1), ER membrane | S-adenosyl-L-methionine + phosphatidyl-N,N-dimethylethanolamine (1-18:0, 2-18:1) → H+ + S-adenosyl-L-homocysteine + phosphatidylcholine (1-18:0, 2-18:1) | endoplasmic reticulum membrane | 2.1.1.17, 2.1.1.71 | OPI3 [YJR073C] | 22345606
r_2495: PE methyltransferase (1-18:1, 2-18:1), ER membrane | S-adenosyl-L-methionine + phosphatidylethanolamine (1-18:1, 2-18:1) → H+ + S-adenosyl-L-homocysteine + phosphatidyl-N-methylethanolamine (1-18:1, 2-18:1) | endoplasmic reticulum membrane | 2.1.1.17, 2.1.1.71 | CHO2 [YGR157W] or OPI3 [YJR073C] | 22345606
r_2503: phosphatidyl-N-methylethanolamine methyltransferase (1-18:1, 2-18:1), ER membrane | S-adenosyl-L-methionine + phosphatidyl-N-methylethanolamine (1-18:1, 2-18:1) → H+ + S-adenosyl-L-homocysteine + phosphatidyl-N,N-dimethylethanolamine (1-18:1, 2-18:1) | endoplasmic reticulum membrane | 2.1.1.17, 2.1.1.71 | OPI3 [YJR073C] | 22345606
r_2511: phosphatidyl-N,N-dimethylethanolamine methyltransferase (1-18:1, 2-18:1), ER membrane | S-adenosyl-L-methionine + phosphatidyl-N,N-dimethylethanolamine (1-18:1, 2-18:1) → H+ + S-adenosyl-L-homocysteine + phosphatidylcholine (1-18:1, 2-18:1) | endoplasmic reticulum membrane | 2.1.1.17, 2.1.1.71 | OPI3 [YJR073C] | 22345606
r_2542: PGP phosphatase (1-16:0, 2-16:1), mitochondrial membrane | 3-(3-sn-phosphatidyl)-sn-glycerol 1-phosphate (1-16:0, 2-16:1) + H2O → 2 H+ + phosphatidylglycerol (1-16:0, 2-16:1) + phosphate | mitochondrial membrane | 3.1.3.27 | GEP4 [YHR100C] | 22345606
r_3098: PG phospholipase C (1-16:0, 2-16:1), mitochondrial membrane | H2O + phosphatidylglycerol (1-16:0, 2-16:1) → 2 H+ + glycerol 3-phosphate + diglyceride (1-16:0, 2-16:1) | mitochondrial membrane | 3.1.4.- | PGC1 [YPL206C] | 22345606
r_2543: PGP phosphatase (1-16:1, 2-16:1), mitochondrial membrane | 3-(3-sn-phosphatidyl)-sn-glycerol 1-phosphate (1-16:1, 2-16:1) + H2O → 2 H+ + phosphate + phosphatidylglycerol (1-16:1, 2-16:1) | mitochondrial membrane | 3.1.3.27 | GEP4 [YHR100C] | 22345606
r_3099: PG phospholipase C (1-16:1, 2-16:1), mitochondrial membrane | H2O + phosphatidylglycerol (1-16:1, 2-16:1) → 2 H+ + glycerol 3-phosphate + diglyceride (1-16:1, 2-16:1) | mitochondrial membrane | 3.1.4.- | PGC1 [YPL206C] | 22345606
r_2544: PGP phosphatase (1-18:0, 2-16:1), mitochondrial membrane | 3-(3-sn-phosphatidyl)-sn-glycerol 1-phosphate (1-18:0, 2-16:1) + H2O → 2 H+ + phosphate + phosphatidylglycerol (1-18:0, 2-16:1) | mitochondrial membrane | 3.1.3.27 | GEP4 [YHR100C] | 22345606
r_3100: PG phospholipase C (1-18:0, 2-16:1), mitochondrial membrane | H2O + phosphatidylglycerol (1-18:0, 2-16:1) → 2 H+ + glycerol 3-phosphate + diglyceride (1-18:0, 2-16:1) | mitochondrial membrane | 3.1.4.- | PGC1 [YPL206C] | 22345606
r_2545: PGP phosphatase (1-18:1, 2-16:1), mitochondrial membrane | 3-(3-sn-phosphatidyl)-sn-glycerol 1-phosphate (1-18:1, 2-16:1) + H2O → 2 H+ + phosphate + phosphatidylglycerol (1-18:1, 2-16:1) | mitochondrial membrane | 3.1.3.27 | GEP4 [YHR100C] | 22345606
r_3101: PG phospholipase C (1-18:1, 2-16:1), mitochondrial membrane | H2O + phosphatidylglycerol (1-18:1, 2-16:1) → 2 H+ + glycerol 3-phosphate + diglyceride (1-18:1, 2-16:1) | mitochondrial membrane | 3.1.4.- | PGC1 [YPL206C] | 22345606
r_2546: PGP phosphatase (1-16:0, 2-18:1), mitochondrial membrane | 3-(3-sn-phosphatidyl)-sn-glycerol 1-phosphate (1-16:0, 2-18:1) + H2O → 2 H+ + phosphate + phosphatidylglycerol (1-16:0, 2-18:1) | mitochondrial membrane | 3.1.3.27 | GEP4 [YHR100C] | 22345606
r_3102: PG phospholipase C (1-16:0, 2-18:1), mitochondrial membrane | H2O + phosphatidylglycerol (1-16:0, 2-18:1) → 2 H+ + glycerol 3-phosphate + diglyceride (1-16:0, 2-18:1) | mitochondrial membrane | 3.1.4.- | PGC1 [YPL206C] | 22345606
r_2547: PGP phosphatase (1-16:1, 2-18:1), mitochondrial membrane | 3-(3-sn-phosphatidyl)-sn-glycerol 1-phosphate (1-16:1, 2-18:1) + H2O → 2 H+ + phosphate + phosphatidylglycerol (1-16:1, 2-18:1) | mitochondrial membrane | 3.1.3.27 | GEP4 [YHR100C] | 22345606
r_3103: PG phospholipase C (1-16:1, 2-18:1), mitochondrial membrane | H2O + phosphatidylglycerol (1-16:1, 2-18:1) → 2 H+ + glycerol 3-phosphate + diglyceride (1-16:1, 2-18:1) | mitochondrial membrane | 3.1.4.- | PGC1 [YPL206C] | 22345606
r_2812: lysoPC acyltransferase (1-16:0, 2-16:1), mitochondrial membrane | 1-acylglycerophosphocholine (16:0) + palmitoleoyl-CoA(4-) → phosphatidylcholine (1-16:0, 2-16:1) + CoA | mitochondrial membrane | - | - | -
r_2813: lysoPC acyltransferase (1-16:0, 2-18:1), mitochondrial membrane | 1-acylglycerophosphocholine (16:0) + oleoyl-CoA → phosphatidylcholine (1-16:0, 2-18:1) + CoA | mitochondrial membrane | - | - | -
r_2814: lysoPC acyltransferase (1-16:1, 2-16:1), mitochondrial membrane | 1-acylglycerophosphocholine (16:1) + palmitoleoyl-CoA(4-) → phosphatidylcholine (1-16:1, 2-16:1) + CoA | mitochondrial membrane | - | - | -
r_2815: lysoPC acyltransferase (1-16:1, 2-18:1), mitochondrial membrane | 1-acylglycerophosphocholine (16:1) + oleoyl-CoA → phosphatidylcholine (1-16:1, 2-18:1) + CoA | mitochondrial membrane | - | - | -
r_2816: lysoPC acyltransferase (1-18:0, 2-16:1), mitochondrial membrane | 1-acylglycerophosphocholine (18:0) + palmitoleoyl-CoA(4-) → phosphatidylcholine (1-18:0, 2-16:1) + CoA | mitochondrial membrane | - | - | -
r_2817: lysoPC acyltransferase (1-18:0, 2-18:1), mitochondrial membrane | 1-acylglycerophosphocholine (18:0) + oleoyl-CoA → phosphatidylcholine (1-18:0, 2-18:1) + CoA | mitochondrial membrane | - | - | -
r_2818: lysoPC acyltransferase (1-18:1, 2-16:1), mitochondrial membrane | 1-acylglycerophosphocholine (18:1) + palmitoleoyl-CoA(4-) → phosphatidylcholine (1-18:1, 2-16:1) + CoA | mitochondrial membrane | - | - | -
r_2819: lysoPC acyltransferase (1-18:1, 2-18:1), mitochondrial membrane | 1-acylglycerophosphocholine (18:1) + oleoyl-CoA → phosphatidylcholine (1-18:1, 2-18:1) + CoA | mitochondrial membrane | - | - | -
r_3034: PC phospholipase B (1-16:0, 2-16:1), cell envelope | phosphatidylcholine (1-16:0, 2-16:1) + H2O → H+ + 1-acylglycerophosphocholine (16:0) + palmitoleate | cell envelope | 3.1.1.5 | PLB1 [YMR008C] | 22345606
r_3042: LPC phospholipase B (16:0), cell envelope | H2O + 1-acylglycerophosphocholine (16:0) → H+ + sn-glycero-3-phosphocholine + palmitate | cell envelope | 3.1.1.5 | PLB1 [YMR008C] | 22345606
r_3035: PC phospholipase B (1-16:1, 2-16:1), cell envelope | H2O + phosphatidylcholine (1-16:1, 2-16:1) → H+ + palmitoleate + 1-acylglycerophosphocholine (16:1) | cell envelope | 3.1.1.5 | PLB1 [YMR008C] | 22345606
r_3043: LPC phospholipase B (16:1), cell envelope | H2O + 1-acylglycerophosphocholine (16:1) → H+ + sn-glycero-3-phosphocholine + palmitoleate | cell envelope | 3.1.1.5 | PLB1 [YMR008C] | 22345606
r_3036: PC phospholipase B (1-18:0, 2-16:1), cell envelope | H2O + phosphatidylcholine (1-18:0, 2-16:1) → H+ + palmitoleate + 1-acylglycerophosphocholine (18:0) | cell envelope | 3.1.1.5 | PLB1 [YMR008C] | 22345606
r_3044: LPC phospholipase B (18:0), cell envelope | H2O + 1-acylglycerophosphocholine (18:0) → H+ + sn-glycero-3-phosphocholine + stearate | cell envelope | 3.1.1.5 | PLB1 [YMR008C] | 22345606
r_3037: PC phospholipase B (1-18:1, 2-16:1), cell envelope | H2O + phosphatidylcholine (1-18:1, 2-16:1) → H+ + palmitoleate + 1-acylglycerophosphocholine (18:1) | cell envelope | 3.1.1.5 | PLB1 [YMR008C] | 22345606
r_3045: LPC phospholipase B (18:1), cell envelope | H2O + 1-acylglycerophosphocholine (18:1) → H+ + sn-glycero-3-phosphocholine + oleate | cell envelope | 3.1.1.5 | PLB1 [YMR008C] | 22345606
r_3038: PC phospholipase B (1-16:0, 2-18:1), cell envelope | H2O + phosphatidylcholine (1-16:0, 2-18:1) → H+ + 1-acylglycerophosphocholine (16:0) + oleate | cell envelope | 3.1.1.5 | PLB1 [YMR008C] | 22345606
r_3039: PC phospholipase B (1-16:1, 2-18:1), cell envelope | H2O + phosphatidylcholine (1-16:1, 2-18:1) → H+ + 1-acylglycerophosphocholine (16:1) + oleate | cell envelope | 3.1.1.5 | PLB1 [YMR008C] | 22345606
r_3040: PC phospholipase B (1-18:0, 2-18:1), cell envelope | H2O + phosphatidylcholine (1-18:0, 2-18:1) → H+ + 1-acylglycerophosphocholine (18:0) + oleate | cell envelope | 3.1.1.5 | PLB1 [YMR008C] | 22345606
r_3041: PC phospholipase B (1-18:1, 2-18:1), cell envelope | H2O + phosphatidylcholine (1-18:1, 2-18:1) → H+ + 1-acylglycerophosphocholine (18:1) + oleate | cell envelope | 3.1.1.5 | PLB1 [YMR008C] | 22345606
r_3046: PE phospholipase B (1-16:0, 2-16:1), cell envelope | H2O + phosphatidylethanolamine (1-16:0, 2-16:1) → H+ + palmitoleate + 1-acylglycerophosphoethanolamine (16:0) | cell envelope | 3.1.1.5 | PLB2 [YMR006C] or PLB1 [YMR008C] | 22345606
r_3054: LPE phospholipase B (16:0), cell envelope | H2O + 1-acylglycerophosphoethanolamine (16:0) → H+ + palmitate + sn-glycero-3-phosphoethanolamine | cell envelope | 3.1.1.5 | PLB2 [YMR006C] or PLB1 [YMR008C] | 22345606
r_3047: PE phospholipase B (1-16:1, 2-16:1), cell envelope | H2O + phosphatidylethanolamine (1-16:1, 2-16:1) → H+ + palmitoleate + 1-acylglycerophosphoethanolamine (16:1) | cell envelope | 3.1.1.5 | PLB2 [YMR006C] or PLB1 [YMR008C] | 22345606
r_3055: LPE phospholipase B (16:1), cell envelope | H2O + 1-acylglycerophosphoethanolamine (16:1) → H+ + palmitoleate + sn-glycero-3-phosphoethanolamine | cell envelope | 3.1.1.5 | PLB2 [YMR006C] or PLB1 [YMR008C] | 22345606
r_3048: PE phospholipase B (1-18:0, 2-16:1), cell envelope | H2O + phosphatidylethanolamine (1-18:0, 2-16:1) → H+ + palmitoleate + 1-acylglycerophosphoethanolamine (18:0) | cell envelope | 3.1.1.5 | PLB2 [YMR006C] or PLB1 [YMR008C] | 22345606
r_3056: LPE phospholipase B (18:0), cell envelope | H2O + 1-acylglycerophosphoethanolamine (18:0) → H+ + stearate + sn-glycero-3-phosphoethanolamine | cell envelope | 3.1.1.5 | PLB2 [YMR006C] or PLB1 [YMR008C] | 22345606
r_3049: PE phospholipase B (1-18:1, 2-16:1), cell envelope | H2O + phosphatidylethanolamine (1-18:1, 2-16:1) → H+ + palmitoleate + 1-acylglycerophosphoethanolamine (18:1) | cell envelope | 3.1.1.5 | PLB2 [YMR006C] or PLB1 [YMR008C] | 22345606
r_3057: LPE phospholipase B (18:1), cell envelope | H2O + 1-acylglycerophosphoethanolamine (18:1) → H+ + oleate + sn-glycero-3-phosphoethanolamine | cell envelope | 3.1.1.5 | PLB2 [YMR006C] or PLB1 [YMR008C] | 22345606
r_3050: PE phospholipase B (1-16:0, 2-18:1), cell envelope | H2O + phosphatidylethanolamine (1-16:0, 2-18:1) → H+ + oleate + 1-acylglycerophosphoethanolamine (16:0) | cell envelope | 3.1.1.5 | PLB2 [YMR006C] or PLB1 [YMR008C] | 22345606
r_3051: PE phospholipase B (1-16:1, 2-18:1), cell envelope | H2O + phosphatidylethanolamine (1-16:1, 2-18:1) → H+ + oleate + 1-acylglycerophosphoethanolamine (16:1) | cell envelope | 3.1.1.5 | PLB2 [YMR006C] or PLB1 [YMR008C] | 22345606
r_3052: PE phospholipase B (1-18:0, 2-18:1), cell envelope | H2O + phosphatidylethanolamine (1-18:0, 2-18:1) → H+ + oleate + 1-acylglycerophosphoethanolamine (18:0) | cell envelope | 3.1.1.5 | PLB2 [YMR006C] or PLB1 [YMR008C] | 22345606
r_3053: PE phospholipase B (1-18:1, 2-18:1), cell envelope | H2O + phosphatidylethanolamine (1-18:1, 2-18:1) → H+ + oleate + 1-acylglycerophosphoethanolamine (18:1) | cell envelope | 3.1.1.5 | PLB2 [YMR006C] or PLB1 [YMR008C] | 22345606
r_3077: PI phospholipase B (1-18:1, 2-18:1), cell envelope | 1-phosphatidyl-1D-myo-inositol (1-18:1, 2-18:1) + H2O → H+ + oleate + 1-acylglycerophosphoinositol (18:1) | cell envelope | 3.1.1.5 | PLB3 [YOL011W] | 22345606
r_4251: CTP:phosphatidate cytidyltransferase | CTP + H+ + phosphatidate ⇌ diphosphate + CDP-diacylglycerol | mitochondrion | 2.7.7.41 | TAM41 [YGR046W] | -